Path2Models BMID000000142153: Synthesis and degradation of ketone bodies
Organism: Felis catus
5 reactions and 8 genes.
The model assigns no subsystems; reactions are grouped by the KEGG pathway of their KEGG reaction, so a group may be only a fragment of its pathway. Arrows are two-way because the pipeline did not curate directions.

1. (R)-3-Hydroxybutanoate:NAD+ oxidoreductase, EC 1.1.1.30
   (R)-3-hydroxybutanoate + NAD(+) ⇌ H(+) + NADH(2-) + acetoacetate  (intracellular)
   Genes: BDH1 or BDH2
   KEGG R01361

2. (S)-3-hydroxy-3-methylglutaryl-CoA acetoacetate-lyase (acetyl-CoA-forming), EC 4.1.3.4
   acetoacetate + acetyl-CoA(4-) ⇌ (3S)-3-hydroxy-3-methylglutaryl-CoA(5-)  (intracellular)
   Genes: HMGCL
   KEGG R01360

3. acetyl-CoA:acetoacetyl-CoA C-acetyltransferase (thioester-hydrolysing, carboxymethyl-forming), EC 2.3.3.10, 4.1.3.5
   H(+) + CoA + (3S)-3-hydroxy-3-methylglutaryl-CoA(5-) ⇌ acetoacetyl-CoA(4-) + H2O + acetyl-CoA(4-)  (intracellular)
   Genes: HMGCS2 or HMGCS1
   KEGG R01978

4. Acetyl-CoA:acetyl-CoA C-acetyltransferase, EC 2.3.1.16, 2.3.1.9
   CoA + acetoacetyl-CoA(4-) ⇌ 2 acetyl-CoA(4-)  (intracellular)
   Genes: ACAT1 or ACAT2
   KEGG R00238

5. succinyl-CoA:acetoacetate CoA-transferase, EC 2.8.3.5
   acetoacetate + succinyl-CoA(5-) ⇌ acetoacetyl-CoA(4-) + succinate(2-)  (intracellular)
   Genes: OXCT1
   KEGG R00410

Genes: ACAT1, ACAT2, HMGCS2, HMGCS1, HMGCL, BDH1, BDH2, OXCT1